model_Tgondii_diamond (BioSystemsUM/merlinv4_paper): Glucosinolate biosynthesis
Organism: Toxoplasma gondii ME49
3 reactions and 1 gene.

reaction | equation | compartment | EC | gene rule | PMID
L-Valine + 2-Oxoglutarate <=> 3-Methyl-2-oxobutanoic acid + L-Glutamate | 2-Oxoglutarate + L-Valine <=> L-Glutamate + 3-Methyl-2-oxobutanoic acid | inside | 2.6.1.42, 2.6.1.6 | TGME49_297850 | -
L-Leucine + 2-Oxoglutarate <=> 4-Methyl-2-oxopentanoate + L-Glutamate | L-Leucine + 2-Oxoglutarate <=> L-Glutamate + 4-Methyl-2-oxopentanoate | inside | 2.6.1.42, 2.6.1.67, 2.6.1.6 | TGME49_297850 | -
L-Isoleucine + 2-Oxoglutarate <=> (S)-3-Methyl-2-oxopentanoic acid + L-Glutamate | L-Isoleucine + 2-Oxoglutarate <=> L-Glutamate + (S)-3-Methyl-2-oxopentanoic acid | inside | 2.6.1.42 | TGME49_297850 | -